Steroid metabolism in Escherichia coli 2872000
Subsystem of AGORA2 Escherichia coli 2872000, a genome-scale metabolic model of Escherichia coli 2872000, version 2.01. It holds 3 reactions and 5 genes.

- 25(S)-trihydroxycoprostanoyl-CoA + NAD+ <-> 3a,7a-Dihydroxy-5b-24-oxocholestanoyl-CoA + H+ + NADH in the cytosol. 3alpha,7alpha,24-trihydroxy-5beta-cholestanoyl-CoA oxidoreductase (NAD), encoded by EC2872000_RS13875 or EC2872000_RS22335.
- 11-deoxycorticosterone <-> 20-Hydroxy-3-oxopregn-4-en-21-al in the cytosol. 11-Deoxycorticosterone ketol-isomerase, encoded by WP_000724153.1 or EC2872000_RS16365.
- 20-hydroxycholesterol + H+ + NADPH + O2 -> 17Alpha,20Alpha-Dihydroxycholesterol + H2O + NADP+ in the cytosol. 20Alpha-Hydroxycholesterol, Hydrogen-Donor:Oxygen Oxidoreductase (17-Alpha-Hydroxylating) (EC 1.14.99.9), encoded by WP_000105636.1.

Genes: EC2872000_RS13875, EC2872000_RS22335, WP_000724153.1, EC2872000_RS16365, WP_000105636.1